Purine and Pyrimidine Biosynthesis in an organism or community that the file does not name
Subsystem of TequiWA (maureencarey/paradigm), a genome-scale metabolic model of an organism or community that the file does not name. It holds 19 reactions and 18 genes.
The model file names no subsystems; reactions are grouped by the subsystem or pathway that their identifiers have in BiGG, VMH, KEGG or MetaCyc, so a group may be only a fragment of its pathway.

- 3 5 Cyclic CMP + H2O -> CMP + H+ in the cytosol. 3  5  cyclic nucleotide phosphodiesterase, encoded by BEWA_044190-t26_1-p1. MetaNetX MNXR102424.
- L-Aspartate + Carbamoyl phosphate -> N-Carbamoyl-L-aspartate + H+ + Phosphate in the cytosol. Aspartate carbamoyltransferase (EC 2.1.3.2), encoded by BEWA_016720-t26_1-p1 or BEWA_029100-t26_1-p1. Rhea 20016, 20015; KEGG R01397; MetaNetX MNXR96080.
- ATP + L-Glutamine + H2O + UTP -> ADP + CTP + L-Glutamate + 2 H+ + Phosphate in the cytosol. CTP synthase (glutamine) (EC 6.3.4.2), encoded by BEWA_000250-t26_1-p1. Rhea 26428, 26426; KEGG R00573; MetaNetX MNXR96945.
- (S)-Dihydroorotate + Ubiquinone-8 -> Orotate + Ubiquinol-8 in the cytosol. Dihydoorotic acid dehydrogenase (quinone8), encoded by BEWA_018900-t26_1-p1. Rhea 28689, 28688; MetaNetX MNXR97418.
- 3 5 Cyclic IMP + H2O -> H+ + IMP in the cytosol. 3  5  cyclic nucleotide phosphodiesterase, encoded by BEWA_044190-t26_1-p1. MetaNetX MNXR102423.
- H2O + IMP + Nicotinamide adenine dinucleotide -> H+ + Nicotinamide adenine dinucleotide - reduced + Xanthosine 5'-phosphate in the cytosol. IMP dehydrogenase (EC 1.1.1.205), encoded by BEWA_050750-t26_1-p1. Rhea 11709, 11711; KEGG R01130; MetaNetX MNXR100830.
- ATP + Ammonium + Xanthosine 5'-phosphate -> AMP + GMP + 2 H+ + Diphosphate in the cytosol. GMP synthase (EC 6.3.5.2), encoded by BEWA_040250-t26_1-p1. Rhea 18304, 18302; KEGG R01230; MetaNetX MNXR100383.
- GMP + 2 H+ + Nicotinamide adenine dinucleotide phosphate - reduced -> IMP + Nicotinamide adenine dinucleotide phosphate + Ammonium in the cytosol. GMP reductase (EC 1.7.1.7), encoded by BEWA_030810-t26_1-p1. Rhea 17185, 17186; KEGG R01134; MetaNetX MNXR100382.
- L-Aspartate + GTP + IMP -> N6-(1,2-Dicarboxyethyl)-AMP + GDP + 2 H+ + Phosphate in the cytosol. Adenylosuccinate synthase (EC 6.3.4.4), encoded by BEWA_001280-t26_1-p1. Rhea 15756, 15753; KEGG R01135; MetaNetX MNXR95495.
- N6-(1,2-Dicarboxyethyl)-AMP -> AMP + Fumarate in the cytosol. Adenylsuccinate lyase (EC 4.3.2.2), encoded by BEWA_052260-t26_1-p1. Rhea 16854, 16853; KEGG R01083; MetaNetX MNXR95493.
- DATP + GMP -> DADP + GDP in the cytosol. Guanylate kinase  GMPdATP (EC 2.7.4.8), encoded by BEWA_023810-t26_1-p1. MetaNetX MNXR100145.
- ATP + L-Glutamine + H2O + Xanthosine 5'-phosphate -> AMP + L-Glutamate + GMP + 2 H+ + Diphosphate in the cytosol. GMP synthase (EC 6.3.5.2), encoded by BEWA_040250-t26_1-p1. Rhea 11680, 11682; KEGG R01231; MetaNetX MNXR100384.
- (S)-2-[5-Amino-1-(5-phospho-D-ribosyl)imidazole-4-carboxamido]succinate -> 5-Amino-1-(5-Phospho-D-ribosyl)imidazole-4-carboxamide + Fumarate in the cytosol. Adenylosuccinate lyase (EC 4.3.2.2), encoded by BEWA_052260-t26_1-p1. MetaNetX MNXR95494.
- (S)-Dihydroorotate + Menaquinone 8 -> Menaquinol 8 + Orotate in the cytosol. Dihydroorotic acid (menaquinone-8), encoded by BEWA_018900-t26_1-p1. Rhea 29200, 29202; MetaNetX MNXR97421.
- (S)-Dihydroorotate + H2O -> N-Carbamoyl-L-aspartate + H+ in the cytosol. Dihydroorotase (EC 3.5.2.3), encoded by BEWA_011390-t26_1-p1 or BEWA_016720-t26_1-p1. Rhea 24298, 24297; KEGG R01993; MetaNetX MNXR97428.
- Orotidine 5'-phosphate + Diphosphate -> Orotate + 5-Phospho-alpha-D-ribose 1-diphosphate in the cytosol. Orotate phosphoribosyltransferase (EC 2.4.2.10), encoded by BEWA_034010-t26_1-p1 or BEWA_038690-t26_1-p1. Rhea 10382, 10380; KEGG R01870; MetaNetX MNXR102231.
- (S)-Dihydroorotate + O2 -> Hydrogen peroxide + Orotate in the cytosol. Dihydoorotic acid dehydrogenase  irreversible (EC 1.3.99.11), encoded by BEWA_018900-t26_1-p1. Rhea 15441, 15444; MetaNetX MNXR97426.
- 3 5 Cyclic dAMP + H2O -> DAMP + H+ in the cytosol. 3  5  cyclic nucleotide phosphodiesterase (EC 3.1.4.17), encoded by BEWA_044190-t26_1-p1. MetaNetX MNXR102422.
- Alpha-D-Ribose 5-phosphate + Uracil -> H2O + Pseudouridine 5 phosphate C9H11N2O9P in the cytosol. YUMP synthetase, encoded by BEWA_021220-t26_1-p1 or BEWA_022610-t26_1-p1 or BEWA_043680-t26_1-p1 or BEWA_045330-t26_1-p1. MetaNetX MNXR103310.